One subsystem of AGORA2 Streptococcus pneumoniae GA44511, a genome-scale metabolic model of Streptococcus pneumoniae GA44511, version 2.01: 103 reactions and 4 genes.

reaction | equation | compartment | EC | gene rule | PMID
10-methyl-undecanoyl-ACPmalonyl-[acyl-carrier-protein] C-acyltransferase (decarboxylating) | 10-methyl-undecanoyl-ACP + proton + Malonyl-[acyl-carrier protein] -> 12-methyl-3-oxo-tridecanoyl-ACP + acyl carrier protein + Carbon dioxide | cytosol | 2.3.1.41 | SPAR86_RS05415 and SPAR86_RS05440 | -
12-methyl-3-oxo-tridecanoyl-ACPNADP+ oxidoreductase | 12-methyl-3-oxo-tridecanoyl-ACP + proton + Nicotinamide adenine dinucleotide phosphate - reduced <-> 12-methyl-3-hydroxy-tridecanoyl-ACP + Nicotinamide adenine dinucleotide phosphate | cytosol | 1.1.1.100 | SPAR86_RS05435 | -
12-methyl-tridecanoyl-ACPmalonyl-[acyl-carrier-protein] C-acyltransferase (decarboxylating) | 12-methyl-tridecanoyl-ACP + proton + Malonyl-[acyl-carrier protein] -> 14-methyl-3-oxo-pentadecanoyl-ACP + acyl carrier protein + Carbon dioxide | cytosol | 2.3.1.41 | SPAR86_RS05415 and SPAR86_RS05440 | -
14-methyl-3-oxo-pentadecanoyl-ACPNADP+ oxidoreductase | 14-methyl-3-oxo-pentadecanoyl-ACP + proton + Nicotinamide adenine dinucleotide phosphate - reduced <-> 14-methyl-3-hydroxy-pentadecanoyl-ACP + Nicotinamide adenine dinucleotide phosphate | cytosol | 1.1.1.100 | SPAR86_RS05435 | -
2-methylpropionyl-ACPmalonyl-[acyl-carrier-protein] C-acyltransferase (decarboxylating) | 2-methylpropionyl-ACP,isobutyryl-ACP + proton + Malonyl-[acyl-carrier protein] -> 4-methyl-3-oxo-pentanoyl-ACP + acyl carrier protein + Carbon dioxide | cytosol | 2.3.1.41 | SPAR86_RS05415 and SPAR86_RS05440 | -
4-methyl-3-oxo-pentanoyl-ACPNADP+ oxidoreductase | 4-methyl-3-oxo-pentanoyl-ACP + proton + Nicotinamide adenine dinucleotide phosphate - reduced <-> 4-methyl-3-hydroxy-pentanoyl-ACP + Nicotinamide adenine dinucleotide phosphate | cytosol | 1.1.1.100 | SPAR86_RS05435 | -
3-methylbutanoyl-ACPmalonyl-[acyl-carrier-protein] C-acyltransferase (decarboxylating) | 3-methylbutanoyl-ACP,isovaleryl-ACP + proton + Malonyl-[acyl-carrier protein] -> 5-methyl-3-oxo-hexanoyl-ACP + acyl carrier protein + Carbon dioxide | cytosol | 2.3.1.41 | SPAR86_RS05440 and SPAR86_RS05415 | -
5-methyl-3-oxo-hexanoyl-ACPNADP+ oxidoreductase | 5-methyl-3-oxo-hexanoyl-ACP + proton + Nicotinamide adenine dinucleotide phosphate - reduced <-> 5-methyl-3-hydroxy-hexanoyl-ACP + Nicotinamide adenine dinucleotide phosphate | cytosol | 1.1.1.100 | SPAR86_RS05435 | -
5-methyl-3-hydroxy-hexanoyl-ACP hydro-lyase | 5-methyl-3-hydroxy-hexanoyl-ACP -> 5-methyl-trans-hex-2-enoyl-ACP + Water | cytosol | 4.2.1.59 | - | -
5mthex2eACP[c][e]:nad[c]P+ oxidoreductase (A-specific) | 5-methyl-trans-hex-2-enoyl-ACP + proton + Nicotinamide adenine dinucleotide phosphate - reduced -> 5-methyl-hexanoyl-ACP + Nicotinamide adenine dinucleotide phosphate | cytosol | 1.3.1.10 | - | -
5-methyl-hexanoyl-ACPmalonyl-[acyl-carrier-protein] C-acyltransferase (decarboxylating) | 5-methyl-hexanoyl-ACP + proton + Malonyl-[acyl-carrier protein] -> 7-methyl-3-oxo-octanoyl-ACP + acyl carrier protein + Carbon dioxide | cytosol | 2.3.1.41 | SPAR86_RS05415 and SPAR86_RS05440 | -
7-methyl-3-oxo-octanoyl-ACPNADP+ oxidoreductase | 7-methyl-3-oxo-octanoyl-ACP + proton + Nicotinamide adenine dinucleotide phosphate - reduced <-> 7-methyl-3-hydroxy-octanoyl-ACP + Nicotinamide adenine dinucleotide phosphate | cytosol | 1.1.1.100 | SPAR86_RS05435 | -
7-methyl-3-hydroxy-octanoyl-ACP hydro-lyase | 7-methyl-3-hydroxy-octanoyl-ACP -> 7-methyl-trans-oct-2-enoyl-ACP + Water | cytosol | 4.2.1.59 | - | -
7mtoct2eACP[c][e]:nad[c]P+ oxidoreductase (A-specific) | 7-methyl-trans-oct-2-enoyl-ACP + proton + Nicotinamide adenine dinucleotide phosphate - reduced -> 7-methyl-octanoyl-ACP + Nicotinamide adenine dinucleotide phosphate | cytosol | 1.3.1.10 | - | -
7-methyl-octanoyl-ACPmalonyl-[acyl-carrier-protein] C-acyltransferase (decarboxylating) | 7-methyl-octanoyl-ACP + proton + Malonyl-[acyl-carrier protein] -> 9-methyl-3-oxo-decanoyl-ACP + acyl carrier protein + Carbon dioxide | cytosol | 2.3.1.41 | SPAR86_RS05440 and SPAR86_RS05415 | -
9-methyl-3-oxo-decanoyl-ACPNADP+ oxidoreductase | 9-methyl-3-oxo-decanoyl-ACP + proton + Nicotinamide adenine dinucleotide phosphate - reduced <-> 9-methyl-3-hydroxy-decanoyl-ACP + Nicotinamide adenine dinucleotide phosphate | cytosol | 1.1.1.100 | SPAR86_RS05435 | -
9-methyl-3-hydroxy-decanoyl-ACP hydro-lyase | 9-methyl-3-hydroxy-decanoyl-ACP -> 9-methyl-trans-dec-2-enoyl-ACP + Water | cytosol | 4.2.1.59 | - | -
9-methyl-trans-dec-2-enoyl-ACPNAD+ oxidoreductase (A-specific) | 9-methyl-trans-dec-2-enoyl-ACP + proton + Nicotinamide adenine dinucleotide - reduced -> 9-methyl-decanoyl-ACP + Nicotinamide adenine dinucleotide | cytosol | 1.3.1.9 | - | -
9-methyl-decanoyl-ACPmalonyl-[acyl-carrier-protein] C-acyltransferase (decarboxylating) | 9-methyl-decanoyl-ACP + proton + Malonyl-[acyl-carrier protein] -> 11-methyl-3-oxo-dodecanoyl-ACP + acyl carrier protein + Carbon dioxide | cytosol | 2.3.1.41 | SPAR86_RS05440 and SPAR86_RS05415 | -
11-methyl-3-oxo-dodecanoyl-ACPNADP+ oxidoreductase | 11-methyl-3-oxo-dodecanoyl-ACP + proton + Nicotinamide adenine dinucleotide phosphate - reduced <-> 11-methyl-3-hydroxy-dodecanoyl-ACP + Nicotinamide adenine dinucleotide phosphate | cytosol | 1.1.1.100 | SPAR86_RS05435 | -
11-methyl-3-hydroxy-dodecanoyl-ACP hydro-lyase | 11-methyl-3-hydroxy-dodecanoyl-ACP -> 11-methyl-trans-dodec-2-enoyl-ACP + Water | cytosol | 4.2.1.59 | - | -
11-methyl-trans-dodec-2-enoyl-ACPNAD+ oxidoreductase (A-specific) | 11-methyl-trans-dodec-2-enoyl-ACP + proton + Nicotinamide adenine dinucleotide - reduced -> 11-methyl-dodecanoyl-ACP + Nicotinamide adenine dinucleotide | cytosol | 1.3.1.9 | - | -
11-methyl-dodecanoyl-ACPmalonyl-[acyl-carrier-protein] C-acyltransferase (decarboxylating) | 11-methyl-dodecanoyl-ACP + proton + Malonyl-[acyl-carrier protein] -> 13-methyl-3-oxo-tetra-decanoyl-ACP + acyl carrier protein + Carbon dioxide | cytosol | 2.3.1.41 | SPAR86_RS05440 and SPAR86_RS05415 | -
13-methyl-3-oxo-tetra-decanoyl-ACPNADP+ oxidoreductase | 13-methyl-3-oxo-tetra-decanoyl-ACP + proton + Nicotinamide adenine dinucleotide phosphate - reduced <-> 13-methyl-3-hydroxy-tetra-decanoyl-ACP + Nicotinamide adenine dinucleotide phosphate | cytosol | 1.1.1.100 | SPAR86_RS05435 | -
13-methyl-3-hydroxy-tetra-decanoyl-ACP hydro-lyase | 13-methyl-3-hydroxy-tetra-decanoyl-ACP -> 13-methyl-trans-tetra-dec-2-enoyl-ACP + Water | cytosol | 4.2.1.59 | - | -
13-methyl-trans-tetra-dec-2-enoyl-ACPNAD+ oxidoreductase (A-specific) | 13-methyl-trans-tetra-dec-2-enoyl-ACP + proton + Nicotinamide adenine dinucleotide - reduced -> 13-methyl-tetra-decanoyl-ACP + Nicotinamide adenine dinucleotide | cytosol | 1.3.1.9 | - | -
13-methyl-tetra-decanoyl-ACPmalonyl-[acyl-carrier-protein] C-acyltransferase (decarboxylating) | 13-methyl-tetra-decanoyl-ACP + proton + Malonyl-[acyl-carrier protein] -> 15-methyl-3-oxo-hexa-decanoyl-ACP + acyl carrier protein + Carbon dioxide | cytosol | 2.3.1.41 | SPAR86_RS05440 and SPAR86_RS05415 | -
15-methyl-3-oxo-hexa-decanoyl-ACPNADP+ oxidoreductase | 15-methyl-3-oxo-hexa-decanoyl-ACP + proton + Nicotinamide adenine dinucleotide phosphate - reduced <-> 15-methyl-3-hydroxy-hexa-decanoyl-ACP + Nicotinamide adenine dinucleotide phosphate | cytosol | 1.1.1.100 | SPAR86_RS05435 | -
15-methyl-3-hydroxy-hexa-decanoyl-ACP hydro-lyase | 15-methyl-3-hydroxy-hexa-decanoyl-ACP -> 15-methyl-trans-hexa-dec-2-enoyl-ACP + Water | cytosol | 4.2.1.59 | - | -
15mtpalm2eACP[c][e]:nad[c]P+ oxidoreductase (A-specific) | 15-methyl-trans-hexa-dec-2-enoyl-ACP + proton + Nicotinamide adenine dinucleotide phosphate - reduced -> 15-methyl-hexa-decanoyl-ACP + Nicotinamide adenine dinucleotide phosphate | cytosol | 1.3.1.10 | - | -
4-methyl-3-oxo-hexanoyl-ACPmalonyl-[acyl-carrier-protein] C-acyltransferase (decarboxylating) | 2-methylbutanoyl-ACP,2-methylbutyryl-ACP + proton + Malonyl-[acyl-carrier protein] -> 4-methyl-3-oxo-hexanoyl-ACP + acyl carrier protein + Carbon dioxide | cytosol | 2.3.1.41 | SPAR86_RS05440 and SPAR86_RS05415 | -
4-methyl-3-oxo-hexanoyl-ACPNADP+ oxidoreductase | 4-methyl-3-oxo-hexanoyl-ACP + proton + Nicotinamide adenine dinucleotide phosphate - reduced <-> 4-methyl-3-hydroxy-hexanoyl-ACP + Nicotinamide adenine dinucleotide phosphate | cytosol | 1.1.1.100 | SPAR86_RS05435 | -
4-methyl-3-hydroxy-hexanoyl-ACP hydro-lyase | 4-methyl-3-hydroxy-hexanoyl-ACP -> 4-methyl-trans-hex-2-enoyl-ACP + Water | cytosol | 4.2.1.59 | - | -
4mthex2eACP[c][e]:nad[c]P+ oxidoreductase (A-specific) | 4-methyl-trans-hex-2-enoyl-ACP + proton + Nicotinamide adenine dinucleotide phosphate - reduced -> 4-methyl-hexanoyl-ACP + Nicotinamide adenine dinucleotide phosphate | cytosol | 1.3.1.10 | - | -
4-methyl-hexanoyl-ACPmalonyl-[acyl-carrier-protein] C-acyltransferase (decarboxylating) | 4-methyl-hexanoyl-ACP + proton + Malonyl-[acyl-carrier protein] -> 6-methyl-3-oxo-octanoyl-ACP + acyl carrier protein + Carbon dioxide | cytosol | 2.3.1.41 | SPAR86_RS05440 and SPAR86_RS05415 | -
6-methyl-3-oxo-octanoyl-ACPNADP+ oxidoreductase | 6-methyl-3-oxo-octanoyl-ACP + proton + Nicotinamide adenine dinucleotide phosphate - reduced <-> 6-methyl-3-hydroxy-octanoyl-ACP + Nicotinamide adenine dinucleotide phosphate | cytosol | 1.1.1.100 | SPAR86_RS05435 | -
6-methyl-3-hydroxy-octanoyl-ACP hydro-lyase | 6-methyl-3-hydroxy-octanoyl-ACP -> 6-methyl-trans-oct-2-enoyl-ACP + Water | cytosol | 4.2.1.59 | - | -
6-methyl-trans-oct-2-enoyl-ACPNAD+ oxidoreductase (A-specific) | 6-methyl-trans-oct-2-enoyl-ACP + proton + Nicotinamide adenine dinucleotide - reduced -> 6-methyl-octanoyl-ACP + Nicotinamide adenine dinucleotide | cytosol | 1.3.1.9 | - | -
6-methyl-octanoyl-ACPmalonyl-[acyl-carrier-protein] C-acyltransferase (decarboxylating) | 6-methyl-octanoyl-ACP + proton + Malonyl-[acyl-carrier protein] -> 8-methyl-3-oxo-decanoyl-ACP + acyl carrier protein + Carbon dioxide | cytosol | 2.3.1.41 | SPAR86_RS05415 and SPAR86_RS05440 | -
8-methyl-3-oxo-decanoyl-ACPNADP+ oxidoreductase | 8-methyl-3-oxo-decanoyl-ACP + proton + Nicotinamide adenine dinucleotide phosphate - reduced <-> 8-methyl-3-hydroxy-decanoyl-ACP + Nicotinamide adenine dinucleotide phosphate | cytosol | 1.1.1.100 | SPAR86_RS05435 | -
8-methyl-3-hydroxy-decanoyl-ACP hydro-lyase | 8-methyl-3-hydroxy-decanoyl-ACP -> 8-methyl-trans-dec-2-enoyl-ACP + Water | cytosol | 4.2.1.59 | - | -
8-methyl-trans-dec-2-enoyl-ACPNAD+ oxidoreductase (A-specific) | 8-methyl-trans-dec-2-enoyl-ACP + proton + Nicotinamide adenine dinucleotide - reduced -> 8-methyl-decanoyl-ACP + Nicotinamide adenine dinucleotide | cytosol | 1.3.1.9 | - | -
8-methyl-decanoyl-ACPmalonyl-[acyl-carrier-protein] C-acyltransferase (decarboxylating) | 8-methyl-decanoyl-ACP + proton + Malonyl-[acyl-carrier protein] -> 10-methyl-3-oxo-dodecanoyl-ACP + acyl carrier protein + Carbon dioxide | cytosol | 2.3.1.41 | SPAR86_RS05415 and SPAR86_RS05440 | -
10-methyl-3-oxo-dodecanoyl-ACPNADP+ oxidoreductase | 10-methyl-3-oxo-dodecanoyl-ACP + proton + Nicotinamide adenine dinucleotide phosphate - reduced <-> 10-methyl-3-hydroxy-dodecanoyl-ACP + Nicotinamide adenine dinucleotide phosphate | cytosol | 1.1.1.100 | SPAR86_RS05435 | -
10-methyl-3-hydroxy-dodecanoyl-ACP hydro-lyase | 10-methyl-3-hydroxy-dodecanoyl-ACP -> 10-methyl-trans-dodec-2-enoyl-ACP + Water | cytosol | 4.2.1.59 | - | -
10mtddec2eACP[c][e]:nad[c]P+ oxidoreductase (A-specific) | 10-methyl-trans-dodec-2-enoyl-ACP + proton + Nicotinamide adenine dinucleotide phosphate - reduced -> 10-methyl-dodecanoyl-ACP + Nicotinamide adenine dinucleotide phosphate | cytosol | 1.3.1.10 | - | -
10-methyl-dodecanoyl-ACPmalonyl-[acyl-carrier-protein] C-acyltransferase (decarboxylating) | 10-methyl-dodecanoyl-ACP + proton + Malonyl-[acyl-carrier protein] -> 12-methyl-3-oxo-tetra-decanoyl-ACP + acyl carrier protein + Carbon dioxide | cytosol | 2.3.1.41 | SPAR86_RS05440 and SPAR86_RS05415 | -
12-methyl-3-oxo-tetra-decanoyl-ACPNADP+ oxidoreductase | 12-methyl-3-oxo-tetra-decanoyl-ACP + proton + Nicotinamide adenine dinucleotide phosphate - reduced <-> 12-methyl-3-hydroxy-tetra-decanoyl-ACP + Nicotinamide adenine dinucleotide phosphate | cytosol | 1.1.1.100 | SPAR86_RS05435 | -
12-methyl-3-hydroxy-tetra-decanoyl-ACP hydro-lyase | 12-methyl-3-hydroxy-tetra-decanoyl-ACP -> 12-methyl-trans-tetra-dec-2-enoyl-ACP + Water | cytosol | 4.2.1.59 | - | -
12-methyl-trans-tetra-dec-2-enoyl-ACPNAD+ oxidoreductase (A-specific) | 12-methyl-trans-tetra-dec-2-enoyl-ACP + proton + Nicotinamide adenine dinucleotide - reduced -> 12-methyl-tetra-decanoyl-ACP + Nicotinamide adenine dinucleotide | cytosol | 1.3.1.9 | - | -
12-methyl-tetra-decanoyl-ACPmalonyl-[acyl-carrier-protein] C-acyltransferase (decarboxylating) | 12-methyl-tetra-decanoyl-ACP + proton + Malonyl-[acyl-carrier protein] -> 14-methyl-3-oxo-hexa-decanoyl-ACP + acyl carrier protein + Carbon dioxide | cytosol | 2.3.1.41 | SPAR86_RS05415 and SPAR86_RS05440 | -
14-methyl-3-oxo-hexa-decanoyl-ACPNADP+ oxidoreductase | 14-methyl-3-oxo-hexa-decanoyl-ACP + proton + Nicotinamide adenine dinucleotide phosphate - reduced <-> 14-methyl-3-hydroxy-hexa-decanoyl-ACP + Nicotinamide adenine dinucleotide phosphate | cytosol | 1.1.1.100 | SPAR86_RS05435 | -
14-methyl-3-hydroxy-hexa-decanoyl-ACP hydro-lyase | 14-methyl-3-hydroxy-hexa-decanoyl-ACP -> 14-methyl-trans-hexa-dec-2-enoyl-ACP + Water | cytosol | 4.2.1.59 | - | -
14mtpalm2eACP[c][e]:nad[c]P+ oxidoreductase (A-specific) | 14-methyl-trans-hexa-dec-2-enoyl-ACP + proton + Nicotinamide adenine dinucleotide phosphate - reduced -> 14-methyl-hexa-decanoyl-ACP + Nicotinamide adenine dinucleotide phosphate | cytosol | 1.3.1.10 | - | -
4-methyl-pentanoyl-ACPmalonyl-[acyl-carrier-protein] C-acyltransferase (decarboxylating) | 4-methyl-pentanoyl-ACP + proton + Malonyl-[acyl-carrier protein] -> 6-methyl-3-oxo-heptanoyl-ACP + acyl carrier protein + Carbon dioxide | cytosol | 2.3.1.41 | SPAR86_RS05440 and SPAR86_RS05415 | -
6-methyl-3-oxo-heptanoyl-ACPNADP+ oxidoreductase | 6-methyl-3-oxo-heptanoyl-ACP + proton + Nicotinamide adenine dinucleotide phosphate - reduced <-> 6-methyl-3-hydroxy-heptanoyl-ACP + Nicotinamide adenine dinucleotide phosphate | cytosol | 1.1.1.100 | SPAR86_RS05435 | -
6-methyl-heptanoyl-ACPmalonyl-[acyl-carrier-protein] C-acyltransferase (decarboxylating) | 6-methyl-heptanoyl-ACP + proton + Malonyl-[acyl-carrier protein] -> 8-methyl-3-oxo-nonanoyl-ACP + acyl carrier protein + Carbon dioxide | cytosol | 2.3.1.41 | SPAR86_RS05440 and SPAR86_RS05415 | -
8-methyl-3-oxo-nonanoyl-ACPNADP+ oxidoreductase | 8-methyl-3-oxo-nonanoyl-ACP + proton + Nicotinamide adenine dinucleotide phosphate - reduced <-> 8-methyl-3-hydroxy-nonanoyl-ACP + Nicotinamide adenine dinucleotide phosphate | cytosol | 1.1.1.100 | SPAR86_RS05435 | -
8-methyl-nonanoyl-ACPmalonyl-[acyl-carrier-protein] C-acyltransferase (decarboxylating) | 8-methyl-nonanoyl-ACP + proton + Malonyl-[acyl-carrier protein] -> 10-methyl-3-oxo-undecanoyl-ACP + acyl carrier protein + Carbon dioxide | cytosol | 2.3.1.41 | SPAR86_RS05440 and SPAR86_RS05415 | -
10-methyl-3-oxo-undecanoyl-ACPNADP+ oxidoreductase | 10-methyl-3-oxo-undecanoyl-ACP + proton + Nicotinamide adenine dinucleotide phosphate - reduced <-> 10-methyl-3-hydroxy-undecanoyl-ACP + Nicotinamide adenine dinucleotide phosphate | cytosol | 1.1.1.100 | SPAR86_RS05435 | -
Fatty-Acid- Coenzyme A Ligase (Tetradecanoate) | ATP + Coenzyme A + tetradecanoate (n-C14:0) -> AMP + Diphosphate + Tetradecanoyl-CoA (n-C14:0CoA) | cytosol | 6.2.1.3 | SPAR86_RS08490 | -
C160 Fatty Acid Activation | ATP + Coenzyme A + Hexadecanoate (n-C16:0) -> AMP + Palmitoyl-CoA (n-C16:0CoA) + Diphosphate | cytosol | 6.2.1.3 | SPAR86_RS08490 | -
Fatty-Acid- Coenzyme A Ligase (Hexadecenoate) | ATP + Coenzyme A + Hexadecenoate (n-C16:1) <-> AMP + Hexadecenoyl-CoA (n-C16:1CoA) + Diphosphate | cytosol | - | SPAR86_RS08490 | -
C180 Fatty Acid Activation | ATP + Coenzyme A + octadecanoate (n-C18:0) -> AMP + Diphosphate + Stearoyl-CoA (n-C18:0CoA) | cytosol | 6.2.1.3 | SPAR86_RS08490 | -
C181 Fatty Acid Activation | ATP + Coenzyme A + octadecenoate (n-C18:1) -> AMP + Octadecenoyl-CoA (n-C18:1CoA) + Diphosphate | cytosol | 6.2.1.3 | SPAR86_RS08490 | -
fatty-acid--CoA ligase (ANTEISO15) | ATP + Coenzyme A + Fatty acid (Anteiso-C15:0) <-> fa4coa,Anteiso-C15:0 CoA Anteisopentadecanoyl-CoA + AMP + Diphosphate | cytosol | 6.2.1.3 | SPAR86_RS08490 | -
fatty-acid--CoA ligase (ANTEISO17) | ATP + Coenzyme A + Fatty acid (Anteiso-C17:0) <-> fa12coa,Anteiso-C17:0 CoA Anteisoheptadecanoyl-CoA + AMP + Diphosphate | cytosol | 6.2.1.3 | SPAR86_RS08490 | -
fatty-acid--CoA ligase (ISO14) | ATP + Coenzyme A + Fatty acid (Iso-C14:0) <-> AMP + fa1coa,Iso-C14:0 CoA Isotetradecanoyl-CoA + Diphosphate | cytosol | 6.2.1.3 | SPAR86_RS08490 | -
fatty-acid--CoA ligase (ISO15) | ATP + Coenzyme A + Fatty acid (Iso-C15:0) <-> AMP + fa3coa,Iso-C15:0 CoA Isopentadecanoyl-CoA + Diphosphate | cytosol | 6.2.1.3 | SPAR86_RS08490 | -
fatty-acid--CoA ligase (ISO16) | ATP + Coenzyme A + Fatty acid (iso-C16:0) <-> AMP + fa6coa,Iso-C16:0 CoA Isohexadecanoyl-CoA + Diphosphate | cytosol | 6.2.1.3 | SPAR86_RS08490 | -
fatty-acid--CoA ligase (ISO17) | ATP + Coenzyme A + Fatty acid (Iso-C17:0) <-> AMP + fa11coa, Iso-C17:0 CoA Isoheptadecanoyl-CoA + Diphosphate | cytosol | 6.2.1.3 | SPAR86_RS08490 | -
beta-ketoacyl-ACP synthase | Acetyl-ACP + proton + Malonyl-[acyl-carrier protein] -> acyl carrier protein + Acetoacetyl-ACP + Carbon dioxide | cytosol | 2.3.1.41 | SPAR86_RS05440 and SPAR86_RS05415 | -
3-oxoacyl-[acyl-carrier-protein] reductase (n-C4:0) | Acetoacetyl-ACP + proton + Nicotinamide adenine dinucleotide phosphate - reduced <-> (3R)-3-Hydroxyacyl-[acyl-carrier protein] + Nicotinamide adenine dinucleotide phosphate | cytosol | 1.1.1.100 | SPAR86_RS05435 | -
3-hydroxyacyl-[acyl-carrier-protein] dehydratase (n-C4:0) | (3R)-3-Hydroxyacyl-[acyl-carrier protein] -> But-2-enoyl-[acyl-carrier protein] + Water | cytosol | 4.2.1.59 | - | -
enoyl-[acyl-carrier-protein] reductase (NADH) (n-C4:0) | But-2-enoyl-[acyl-carrier protein] + proton + Nicotinamide adenine dinucleotide - reduced -> Butyryl-ACP (n-C4:0ACP) + Nicotinamide adenine dinucleotide | cytosol | 1.3.1.9 | - | -
3-oxoacyl-[acyl-carrier-protein] synthase (n-C6:0) | Butyryl-ACP (n-C4:0ACP) + proton + Malonyl-[acyl-carrier protein] -> 3-Oxohexanoyl-[acyl-carrier protein] + acyl carrier protein + Carbon dioxide | cytosol | 2.3.1.41 | SPAR86_RS05440 and SPAR86_RS05415 | -
3-oxoacyl-[acyl-carrier-protein] reductase (n-C6:0) | 3-Oxohexanoyl-[acyl-carrier protein] + proton + Nicotinamide adenine dinucleotide phosphate - reduced <-> (R)-3-Hydroxyhexanoyl-[acyl-carrier protein] + Nicotinamide adenine dinucleotide phosphate | cytosol | 1.1.1.100 | SPAR86_RS05435 | -
3-hydroxyacyl-[acyl-carrier-protein] dehydratase (n-C6:0) | (R)-3-Hydroxyhexanoyl-[acyl-carrier protein] -> Water + trans-Hex-2-enoyl-[acyl-carrier protein] | cytosol | 4.2.1.59 | - | -
enoyl-[acyl-carrier-protein] reductase (NADH) (n-C6:0) | proton + Nicotinamide adenine dinucleotide - reduced + trans-Hex-2-enoyl-[acyl-carrier protein] -> Hexanoyl-ACP (n-C6:0ACP) + Nicotinamide adenine dinucleotide | cytosol | 1.3.1.9 | - | -
3-oxoacyl-[acyl-carrier-protein] synthase (n-C8:0) | proton + Hexanoyl-ACP (n-C6:0ACP) + Malonyl-[acyl-carrier protein] -> 3-Oxooctanoyl-[acyl-carrier protein] + acyl carrier protein + Carbon dioxide | cytosol | 2.3.1.41 | SPAR86_RS05415 and SPAR86_RS05440 | -
3-oxoacyl-[acyl-carrier-protein] reductase (n-C8:0) | 3-Oxooctanoyl-[acyl-carrier protein] + proton + Nicotinamide adenine dinucleotide phosphate - reduced <-> (R)-3-Hydroxyoctanoyl-[acyl-carrier protein] + Nicotinamide adenine dinucleotide phosphate | cytosol | 1.1.1.100 | SPAR86_RS05435 | -
3-hydroxyacyl-[acyl-carrier-protein] dehydratase (n-C8:0) | (R)-3-Hydroxyoctanoyl-[acyl-carrier protein] -> Water + trans-Oct-2-enoyl-[acyl-carrier protein] | cytosol | 4.2.1.59 | - | -
enoyl-[acyl-carrier-protein] reductase (NADH) (n-C8:0) | proton + Nicotinamide adenine dinucleotide - reduced + trans-Oct-2-enoyl-[acyl-carrier protein] -> Nicotinamide adenine dinucleotide + Octanoyl-ACP (n-C8:0ACP) | cytosol | 1.3.1.9 | - | -
3-oxoacyl-[acyl-carrier-protein] synthase (n-C10:0) | proton + Malonyl-[acyl-carrier protein] + Octanoyl-ACP (n-C8:0ACP) -> 3-Oxodecanoyl-[acyl-carrier protein] + acyl carrier protein + Carbon dioxide | cytosol | 2.3.1.41 | SPAR86_RS05415 and SPAR86_RS05440 | -
3-oxoacyl-[acyl-carrier-protein] reductase (n-C10:0) | 3-Oxodecanoyl-[acyl-carrier protein] + proton + Nicotinamide adenine dinucleotide phosphate - reduced <-> (R)-3-Hydroxydecanoyl-[acyl-carrier protein] + Nicotinamide adenine dinucleotide phosphate | cytosol | 1.1.1.100 | SPAR86_RS05435 | -
3-hydroxyacyl-[acyl-carrier-protein] dehydratase (n-C10:0) | (R)-3-Hydroxydecanoyl-[acyl-carrier protein] -> Water + trans-Dec-2-enoyl-[acyl-carrier protein] | cytosol | 4.2.1.59 | - | -
enoyl-[acyl-carrier-protein] reductase (NADH) (n-C10:0) | proton + Nicotinamide adenine dinucleotide - reduced + trans-Dec-2-enoyl-[acyl-carrier protein] -> Decanoyl-ACP (n-C10:0ACP) + Nicotinamide adenine dinucleotide | cytosol | 1.3.1.9 | - | -
3-oxoacyl-[acyl-carrier-protein] synthase (n-C12:0) | Decanoyl-ACP (n-C10:0ACP) + proton + Malonyl-[acyl-carrier protein] -> 3-Oxododecanoyl-[acyl-carrier protein] + acyl carrier protein + Carbon dioxide | cytosol | 2.3.1.41 | SPAR86_RS05440 and SPAR86_RS05415 | -
3-oxoacyl-[acyl-carrier-protein] reductase (n-C12:0) | 3-Oxododecanoyl-[acyl-carrier protein] + proton + Nicotinamide adenine dinucleotide phosphate - reduced <-> (R)-3-Hydroxydodecanoyl-[acyl-carrier protein] + Nicotinamide adenine dinucleotide phosphate | cytosol | 1.1.1.100 | SPAR86_RS05435 | -
3-hydroxyacyl-[acyl-carrier-protein] dehydratase (n-C12:0) | (R)-3-Hydroxydodecanoyl-[acyl-carrier protein] -> Water + trans-Dodec-2-enoyl-[acyl-carrier protein] | cytosol | 4.2.1.59 | - | -
enoyl-[acyl-carrier-protein] reductase (NADH) (n-C12:0) | proton + Nicotinamide adenine dinucleotide - reduced + trans-Dodec-2-enoyl-[acyl-carrier protein] -> Dodecanoyl-ACP (n-C12:0ACP) + Nicotinamide adenine dinucleotide | cytosol | 1.3.1.9 | - | -
3-oxoacyl-[acyl-carrier-protein] synthase (n-C14:0) | Dodecanoyl-ACP (n-C12:0ACP) + proton + Malonyl-[acyl-carrier protein] -> 3-Oxotetradecanoyl-[acyl-carrier protein] + acyl carrier protein + Carbon dioxide | cytosol | 2.3.1.41 | SPAR86_RS05415 and SPAR86_RS05440 | -
3-oxoacyl-[acyl-carrier-protein] reductase (n-C14:0) | 3-Oxotetradecanoyl-[acyl-carrier protein] + proton + Nicotinamide adenine dinucleotide phosphate - reduced <-> (R)-3-Hydroxytetradecanoyl-[acyl-carrier protein] + Nicotinamide adenine dinucleotide phosphate | cytosol | 1.1.1.100 | SPAR86_RS05435 | -
3-hydroxyacyl-[acyl-carrier-protein] dehydratase (n-C14:0) | (R)-3-Hydroxytetradecanoyl-[acyl-carrier protein] -> Water + trans-Tetradec-2-enoyl-[acyl-carrier protein] | cytosol | 4.2.1.59 | - | -
enoyl-[acyl-carrier-protein] reductase (NADH) (n-C14:0) | proton + Nicotinamide adenine dinucleotide - reduced + trans-Tetradec-2-enoyl-[acyl-carrier protein] -> Myristoyl-ACP (n-C14:0ACP) + Nicotinamide adenine dinucleotide | cytosol | 1.3.1.9 | - | -
3-oxoacyl-[acyl-carrier-protein] synthase (n-C16:0) | proton + Malonyl-[acyl-carrier protein] + Myristoyl-ACP (n-C14:0ACP) -> 3-Oxohexadecanoyl-[acyl-carrier protein] + acyl carrier protein + Carbon dioxide | cytosol | 2.3.1.41 | SPAR86_RS05415 and SPAR86_RS05440 | -
3-oxoacyl-[acyl-carrier-protein] reductase (n-C16:0) | 3-Oxohexadecanoyl-[acyl-carrier protein] + proton + Nicotinamide adenine dinucleotide phosphate - reduced <-> R-3-hydroxypalmitoyl-[acyl-carrier protein] + Nicotinamide adenine dinucleotide phosphate | cytosol | 1.1.1.100 | SPAR86_RS05435 | -
3-hydroxyacyl-[acyl-carrier-protein] dehydratase (n-C16:0) | R-3-hydroxypalmitoyl-[acyl-carrier protein] -> Water + trans-Hexadec-2-enoyl-[acyl-carrier protein] | cytosol | 4.2.1.59 | - | -
enoyl-[acyl-carrier-protein] reductase (NADH) (n-C16:0) | proton + Nicotinamide adenine dinucleotide - reduced + trans-Hexadec-2-enoyl-[acyl-carrier protein] -> Nicotinamide adenine dinucleotide + Palmitoyl-ACP (n-C16:0ACP) | cytosol | 1.3.1.9 | - | -
3-oxoacyl-[acyl-carrier-protein] synthase (n-C18:0) | proton + Malonyl-[acyl-carrier protein] + Palmitoyl-ACP (n-C16:0ACP) -> 3-Oxooctadecanoyl-[acyl-carrier protein] + acyl carrier protein + Carbon dioxide | cytosol | 2.3.1.41 | SPAR86_RS05415 and SPAR86_RS05440 | -
3-oxoacyl-[acyl-carrier-protein] reductase (n-C18:0) | 3-Oxooctadecanoyl-[acyl-carrier protein] + proton + Nicotinamide adenine dinucleotide phosphate - reduced <-> (R)-3-Hydroxyoctadecanoyl-[acyl-carrier protein] + Nicotinamide adenine dinucleotide phosphate | cytosol | 1.1.1.100 | SPAR86_RS05435 | -
3-hydroxyacyl-[acyl-carrier-protein] dehydratase (n-C18:0) | (R)-3-Hydroxyoctadecanoyl-[acyl-carrier protein] -> Water + trans-octadec-2-enoyl-[acyl-carrier protein] | cytosol | 4.2.1.59 | - | -
enoyl-[acyl-carrier-protein] reductase (NADH) (n-C18:0) | proton + Nicotinamide adenine dinucleotide - reduced + trans-octadec-2-enoyl-[acyl-carrier protein] -> Nicotinamide adenine dinucleotide + Octadecanoyl-ACP (n-C18:0ACP) | cytosol | 1.3.1.9 | - | -

Genes: SPAR86_RS05435, SPAR86_RS05415, SPAR86_RS05440, SPAR86_RS08490

Subsystem: Fatty acid synthesis